SRR9275259.asm1 (Gibbons-Lab/2021_microbiome_course_data): NAD Metabolism
Organism: an organism or community that the file does not name
4 reactions and 3 genes.
The model file names no subsystems; reactions are grouped by the subsystem or pathway that their identifiers have in BiGG, VMH, KEGG or MetaCyc, so a group may be only a fragment of its pathway.

1. Deamino-NAD+ nucleotidohydrolase, EC 3.6.1.22, 3.6.1.9
   Deamino-NAD+ + H2O → AMP + 2 H+ + Nicotinate D-ribonucleotide  (cytosol)
   Genes: k141_1464_10

2. 5'-nucleotidase, EC 3.1.3.-, 3.1.3.5
   H2O + Nicotinate D-ribonucleotide → Nicotinate D-ribonucleoside + Phosphate  (cytosol)
   Genes: k141_183_135

3. Nicotinate-mononucleotide adenylyltransferase, EC 6.3.5.1
   ATP + Deamino-NAD+ + L-Glutamine + H2O → AMP + L-Glutamate + H+ + NAD+ + Diphosphate  (cytosol)
   Genes: k141_947_49

4. Nicotinamide ribonucleotide phosphohydrolase, EC 3.1.3.-, 3.1.3.5
   H2O + NMN → Phosphate + N Ribosylnicotinamide  (cytosol)
   Genes: k141_183_135

Genes: k141_1464_10, k141_947_49, k141_183_135